One subsystem of AGORA2 Streptococcus mutans TCI 196, a genome-scale metabolic model of Streptococcus mutans TCI 196, version 2.01: 18 reactions.

- chorismate -> 4-hydroxybenzoate + Pyruvate in the cytosol. Chorismate pyruvate lyase (EC 4.1.3.40), no gene assigned.
- 4-hydroxybenzoate + all-trans-Octaprenyl diphosphate -> 3-Octaprenyl-4-hydroxybenzoate + Diphosphate in the cytosol. Hydroxybenzoate octaprenyltransferase (EC 2.5.1.39), no gene assigned.
- 3-Octaprenyl-4-hydroxybenzoate + H+ -> 2-Octaprenylphenol + CO2 in the cytosol. Octaprenyl-hydroxybenzoate decarboxylase (EC 4.1.1.-), no gene assigned.
- 2-Octaprenylphenol + 2 ATP + 3 H2O + NAD+ -> 2-Octaprenyl-6-hydroxyphenol + 2 ADP + 3 H+ + NADH + 2 phosphate in the cytosol. 2-Octaprenylphenol hydroxylase (anaerobic), no gene assigned.
- 2-Octaprenyl-6-hydroxyphenol + S-Adenosyl-L-methionine -> 2-Octaprenyl-6-methoxyphenol + S-Adenosyl-L-homocysteine + H+ in the cytosol. 2-octaprenyl-6-hydroxyphenol methylase (EC 2.1.1.222, 2.1.1.64), no gene assigned.
- 2-Octaprenyl-6-methoxyphenol + 2 ATP + 3 H2O + NAD+ -> 2-Octaprenyl-6-methoxy-1,4-benzoquinol + 2 ADP + 3 H+ + NADH + 2 phosphate in the cytosol. 2-octaprenyl-6-methoxyphenol hydroxylase (anaerobic) (EC 1.14.13.-), no gene assigned.
- 2-Octaprenyl-6-methoxy-1,4-benzoquinol + S-Adenosyl-L-methionine -> 2-Octaprenyl-3-methyl-6-methoxy- 1,4-benzoquinol + S-Adenosyl-L-homocysteine + H+ in the cytosol. 2-Octaprenyl-6-methoxy-benzoquinol methylase (EC 2.1.1.201), no gene assigned.
- 2-Octaprenyl-3-methyl-6-methoxy- 1,4-benzoquinol + 2 ATP + 3 H2O + NAD+ -> 2-Octaprenyl-3-methyl-5-hydroxy-6-methoxy-1,4-benzoquinol + 2 ADP + 3 H+ + NADH + 2 phosphate in the cytosol. 2-Octaprenyl-3-methyl-6-methoxy-1,4-benzoquinol hydroxylase (anaerobic) (EC 1.14.13.-), no gene assigned.
- 2-Octaprenyl-3-methyl-5-hydroxy-6-methoxy-1,4-benzoquinol + S-Adenosyl-L-methionine -> S-Adenosyl-L-homocysteine + H+ + Ubiquinol-8 in the cytosol. 3-Dimethylubiquinonol 3-methyltransferase (EC 2.1.1.64), no gene assigned.
- S-Adenosyl-L-homocysteine + H+ + Menaquinone 7 -> 2-Demethylmenaquinone 7 + S-Adenosyl-L-methionine in the cytosol. S-adenosylmethione:2-demthylmenaquinone methyltransferase (menaquinone 7), reversed (EC 2.1.1.163), no gene assigned.
- 2-Demethylmenaquinone 7 + CO2 + NADH + Diphosphate -> 1,4-Dihydroxy-2-naphthoate + all-trans-Heptaprenyl diphosphate + NAD+ in the cytosol. 1,4-dihydroxy-2-naphthoate polyprenyltransferase (EC 2.5.1.74), no gene assigned.
- 1,4-Dihydroxy-2-naphthoate + H+ + all-trans-Octaprenyl diphosphate -> 2-Demethylmenaquinol 8 + CO2 + Diphosphate in the cytosol. 1,4-dihydroxy-2-naphthoate octaprenyltransferase (EC 2.5.1.74), no gene assigned.
- 2-Demethylmenaquinone 8 + S-Adenosyl-L-methionine -> S-Adenosyl-L-homocysteine + H+ + Menaquinone 8 in the cytosol. S-adenosylmethione:2-demthylmenaquinone methyltransferase (menaquinone 8), no gene assigned.
- 2-Oxoglutarate + H+ + Isochorismate <-> 2-Succinyl-6-hydroxy-2,4-cyclohexadiene-1-carboxylate + CO2 + Pyruvate in the cytosol. 2 succinyl 6 hydroxy 2 4 cyclohexadiene 1 carboxylate synthase (EC 4.2.99.20, 2.2.1.9), no gene assigned.
- 2-Succinyl-6-hydroxy-2,4-cyclohexadiene-1-carboxylate -> H2O + o-Succinylbenzoate in the cytosol. O-succinylbenzoate-CoA synthase (EC 4.2.1.-), no gene assigned.
- ATP + CoA + o-Succinylbenzoate -> AMP + Diphosphate + O-Succinylbenzoyl-CoA in the cytosol. o-succinylbenzoate-CoA ligase (EC 6.2.1.26), no gene assigned.
- O-Succinylbenzoyl-CoA -> CoA + 1,4-Dihydroxy-2-naphthoate in the cytosol. naphthoate synthase (EC 4.1.3.36), no gene assigned.
- chorismate <-> Isochorismate in the cytosol. isochorismate synthase (EC 5.4.99.6), no gene assigned.

Subsystem: Ubiquinone and other terpenoid-quinone biosynthesis